One subsystem of CHCC5614 (Chrats-Melkonian/mi_cheese), a genome-scale metabolic model of an organism or community that the file does not name: 34 reactions and 8 genes.
The model file names no subsystems; reactions are grouped by the subsystem or pathway that their identifiers have in BiGG, VMH, KEGG or MetaCyc, so a group may be only a fragment of its pathway.

1. 3-deoxy -D-manno-octulosonic -acid 8-phosphate synthase, EC 2.5.1.55
   D-Arabinose 5-phosphate + H2O + Phosphoenolpyruvate -> 3-Deoxy-D-manno-octulosonate 8-phosphate + Phosphate  (cytosol)

2. 3-deoxy-manno-octulosonate-8-phosphatase, EC 3.1.3.45
   H2O + 3-Deoxy-D-manno-octulosonate 8-phosphate -> 3-Deoxy-D-manno-2-octulosonate + Phosphate  (cytosol)

3. Sedoheptulose 7-phosphate isomerase, EC 5.3.1.28
   Sedoheptulose 7-phosphate -> D-Glycero-D-manno-heptose 7-phosphate  (cytosol)
   Genes: CHCC5614_ID_22_3 or CHCC5614_ID_26_49

4. D-glycero-D-manno-heptose 7-phosphate kinase
   ATP + D-Glycero-D-manno-heptose 7-phosphate -> ADP + D-Glycero-D-manno-heptose 1,7-bisphosphate + H+  (cytosol)
   Genes: CHCC5614_ID_37_38

5. D-glycero-D-manno-heptose 1,7-bisphosphate phosphatase
   D-Glycero-D-manno-heptose 1,7-bisphosphate + H2O -> D-Glycero-D-manno-heptose 1-phosphate + Phosphate  (cytosol)
   Genes: CHCC5614_ID_26_50 or CHCC5614_ID_3_44

6. D-glycero-D-manno-hepose 1-phosphate adenyltransferase, EC 2.7.7.70
   ATP + D-Glycero-D-manno-heptose 1-phosphate + H+ -> ADP-D-glycero-D-manno-heptose + Diphosphate  (cytosol)
   Genes: CHCC5614_ID_37_38

7. ADP-D-glycero-D-manno-heptose epimerase, EC 5.1.3.20
   ADP-D-glycero-D-manno-heptose -> ADP-L-glycero-D-manno-heptose  (cytosol)

8. Heptosyltransferase I (LPS core synthesis) (glucosediaminyl)
   ADP-L-glycero-D-manno-heptose + KDO(2)-lipid (A) (glucosediaminyl) -> ADP + H+ + Heptosyl-kdo2-lipidA (glucosediaminyl)  (cytosol)

9. Heptosyltransferase II (LPS core synthesis) (glucosediaminyl)
   ADP-L-glycero-D-manno-heptose + Heptosyl-kdo2-lipidA (glucosediaminyl) -> ADP + H+ + Heptosyl-heptosyl-kdo2-lipidA (glucosediaminyl)  (cytosol)

10. Glucosyltransferase (LPS core synthesis) (glucosediamine) (glucosyl-(1->4Hep1)-heptosyl-(1->3)-heptosyl-(1->5)-kdo2-lipidA)
   UDPglucose + Heptosyl-heptosyl-kdo2-lipidA (glucosediaminyl) -> H+ + UDP + Glucosyl-heptosyl-heptosyl-kdo2-lipidA (glucosediamine)  (cytosol)

11. Heptosyltransferase (LPS core synthesis) (glucosediamine) (heptosyl-(1->3Hep2)-glucosyl-(1->4Hep1)-heptosyl-(1->3)-heptosyl-(1->5)-kdo2-lipidA)
   ADP-L-glycero-D-manno-heptose + Glucosyl-heptosyl-heptosyl-kdo2-lipidA (glucosediamine) -> ADP + H+ + Heptosyl-glucosyl-heptosyl-heptosyl-kdo2-lipidA (glucosediamine)  (cytosol)

12. Geobacter metallireucens modelified lipid A transport via ABC system (periplasm)
   ATP [cytosol] + H2O [cytosol] + Heptosyl-glucosyl-heptosyl-heptosyl-kdo2-lipidA (glucosediamine) [cytosol] -> ADP [cytosol] + H+ [cytosol] + Phosphate [cytosol] + Heptosyl-glucosyl-heptosyl-heptosyl-kdo2-lipidA (glucosediamine) [periplasm]
   Genes: CHCC5614_ID_8_15

13. 4-amino-4-deoxy-L-arabinotransferase (LPS lipid A modification, periplasmic face of membrane))
   Undecaprenyl phosphate-4-amino-4-deoxy-L-arabinose + Heptosyl-glucosyl-heptosyl-heptosyl-kdo2-lipidA (glucosediamine) -> Undecaprenyl phosphate + 4-Amino-4-deoxy-L-arabinose modified core oligosaccharide lipid A (G. metallireducens, variant 2)  (periplasm)

14. G. metallireducens core lipid A transport via ABC system (periplasm to extracellular)
   ATP [cytosol] + H2O [cytosol] + 4-Amino-4-deoxy-L-arabinose modified core oligosaccharide lipid A (G. metallireducens, variant 2) [periplasm] -> ADP [cytosol] + H+ [cytosol] + Phosphate [cytosol] + 4-Amino-4-deoxy-L-arabinose modified core oligosaccharide lipid A (G. metallireducens, variant 2) [extracellular space]
   Genes: CHCC5614_ID_26_125

15. Undecaprenyl phosphate transport (cytoplasm to periplasm)
   Undecaprenyl phosphate [periplasm] -> Undecaprenyl phosphate [cytosol]

16. Galactosyltransferase LPS O antigen biosynthesis
   Undecaprenyl phosphate + UDPgalactose -> UMP + Undecaprenyl-diphosphate-galactose  (cytosol)

17. Rhamnosyl transferase LPS O antigen biosynthesis
   DTDP-L-rhamnose + Undecaprenyl-diphosphate-galactose -> DTDP + H+ + Undecaprenyl-diphosphate-galactose-rhamnose  (cytosol)

18. Mannosyl transferase LPS O antigen biosynthesis
   GDP-D-mannose + Undecaprenyl-diphosphate-galactose-rhamnose -> GDP + H+ + Undecaprenyl-diphosphate-galactose-rhamnose-mannose  (cytosol)

19. Abequosyl transferase LPS O antigen biosynthesis
   Undecaprenyl-diphosphate-galactose-rhamnose-mannose + CDP-abequose -> CDP + H+ + Undecaprenyl diphosphate galactose-rhamnose-mannose-abequose  (cytosol)

20. UDP-N-acetylglucosamine 3-dehydrogenase, NAD-dependent
   Nicotinamide adenine dinucleotide + UDP-N-acetyl-D-glucosamine <-> H+ + Nicotinamide adenine dinucleotide - reduced + UDP-2-acetamido-2-deoxy-alpha-D-ribo-hexopyranos-3-ulose  (cytosol)
   Genes: CHCC5614_ID_41_52

21. UDP-2-acetamido-2-deoxy-alpha-D-ribo-hexopyranos-3-ulose 3-aminotransferase
   L-Glutamate + UDP-2-acetamido-2-deoxy-alpha-D-ribo-hexopyranos-3-ulose <-> 2-Oxoglutarate + UDP-2-N-acetylglucose-2,3-diamine  (cytosol)

22. UDP-4''-ketopentose:UDP-4-amino-4-deoxy-L-arabinose aminotransferase, EC 2.6.1.87
   L-Glutamate + UDP-4-keto-pyranose <-> 2-Oxoglutarate + Uridine 5''-diphospho-{beta}-4-deoxy-4-amino-L-arabinose  (cytosol)

23. UDP-2-N-acetylglucose-2,3-diamine acyltransferase
   (R)-3-Hydroxytetradecanoyl-[acyl-carrier protein] + UDP-2-N-acetylglucose-2,3-diamine <-> Acyl carrier protein + H+ + UDP-3-N-(3-hydroxytetradecanoyl)-2-N-acetylglucosediamine  (cytosol)

24. UDP-3-N-2-N-acetylglucosediamine deacetylase
   H2O + UDP-3-N-(3-hydroxytetradecanoyl)-2-N-acetylglucosediamine -> Acetate + UDP-3-N-(3-hydroxytetradecanoyl)-glucose-2,3-diamine  (cytosol)

25. UDP-3-N-(3-hydroxymyristoyl)glucosediamine 2-N-acyltransferase
   (R)-3-Hydroxytetradecanoyl-[acyl-carrier protein] + UDP-3-N-(3-hydroxytetradecanoyl)-glucose-2,3-diamine -> Acyl carrier protein + H+ + UDP-2,3-bis(3-hydroxytetradecanoyl)glucosediamine  (cytosol)

26. Lipid A disaccaride synthase (glucosediaminyl)
   2,3-Bis(3-hydroxytetradecanoyl)-beta-D-glucosediamine 1-phosphate + UDP-2,3-bis(3-hydroxytetradecanoyl)glucosediamine -> H+ + UDP + Lipid A Disaccharide (glucosediaminyl)  (cytosol)

27. Tetraacyldisaccharide 4'kinase (glucosediaminyl)
   ATP + Lipid A Disaccharide (glucosediaminyl) -> ADP + H+ + 2,3,2'3'-Tetrakis(beta-hydroxymyristoyl)-D-glucosaminyl-1,6-beta-D-glucosediaminyl 1,4'-bisphosphate  (cytosol)

28. 3-deoxy-D-manno-octulosonic acid transferase (glucosediaminyl)
   CMP-3-deoxy-D-manno-octulosonate + 2,3,2'3'-Tetrakis(beta-hydroxymyristoyl)-D-glucosaminyl-1,6-beta-D-glucosediaminyl 1,4'-bisphosphate -> CMP + H+ + KDO-lipid IV(A) (glucosediaminyl)  (cytosol)

29. 3-deoxy-D-manno-octulosonic acid transferase (glucosediaminyl)
   CMP-3-deoxy-D-manno-octulosonate + KDO-lipid IV(A) (glucosediaminyl) -> CMP + H+ + KDO(2)-lipid IV(A) (glucosediaminyl)  (cytosol)

30. Endotoxin Synthesis (lauroyl transferase) (glucosediaminyl)
   Dodecanoyl-ACP (n-C12:0ACP) + KDO(2)-lipid IV(A) (glucosediaminyl) -> Acyl carrier protein + KDO(2)-lipid IV(A) with laurate (glucosediaminyl)  (cytosol)

31. Endotoxin Synthesis (myristoyl transferase) (glucosediaminyl)
   Myristoyl-ACP (n-C14:0ACP) + KDO(2)-lipid IV(A) with laurate (glucosediaminyl) -> Acyl carrier protein + KDO(2)-lipid (A) (glucosediaminyl)  (cytosol)

32. UDP-N-2,N-3-di-(3-hydroxyacyl)glucosediamine pyrophosphatase
   H2O + UDP-2,3-bis(3-hydroxytetradecanoyl)glucosediamine -> 2 H+ + UMP + 2,3-Bis(3-hydroxytetradecanoyl)-beta-D-glucosediamine 1-phosphate  (cytosol)

33. UDP-glucuronate C-4'' decarboxylase, EC 1.1.1.305
   Nicotinamide adenine dinucleotide + UDP-D-glucuronate -> CO2 + Nicotinamide adenine dinucleotide - reduced + UDP-4-keto-pyranose  (cytosol)

34. Transport (cytoplasm to periplasm)
   Undecaprenyl phosphate-4-amino-4-deoxy-L-arabinose [cytosol] -> Undecaprenyl phosphate-4-amino-4-deoxy-L-arabinose [periplasm]

Genes: CHCC5614_ID_8_15, CHCC5614_ID_26_125, CHCC5614_ID_37_38, CHCC5614_ID_26_50, CHCC5614_ID_3_44, CHCC5614_ID_22_3, CHCC5614_ID_26_49, CHCC5614_ID_41_52

Subsystem: Lipopolysaccharide Biosynthesis / Recycling